Organism: Mus musculus
Category: Metabolic
Propagated by homology from PW037183

## Summary
A triglyceride (TG, triacylglycerol, TAG, or triacylglyceride) is an ester derived from glycerol and three fatty acids. Triglycerides are the main constituents of body fat in humans and other animals, as well as vegetable fat. They are also present in the blood to enable the bidirectional transference of adipose fat and blood glucose from the liver, and are a major component of human skin oils. (Wikipedia) De novo biosynthesis of triglycerides is also known as the phosphatidic acid pathway, and it is mainly associated with the liver and adipose tissue. All membrane-localized enzymes are coloured dark green in the image. First, dihydroxyacetone phosphate (or glycerone phosphate) from glycolysis is used by the cytosolic enzyme glycerol-3-phosphate dehydrogenase [NAD(+)] to synthesize sn-glycerol 3-phosphate. Second, the mitochondrial outer membrane enzyme glycerol-3-phosphate acyltransferase esterifies an acyl-group to the sn-1 position of sn-glycerol 3-phosphate to form 1-acyl-sn-glycerol 3-phosphate (lysophosphatidic acid or LPA). The next three steps are localized to the endoplasmic reticulum membrane. The enzyme 1-acyl-sn-glycerol-3-phosphate acyltransferase converts LPA into phosphatidic acid (1,2-diacyl-sn-glycerol 3-phosphate) by esterifying an acyl-group to the sn-2 position of the glycerol backbone. Next, magnesium-dependent phosphatidate phosphatase catalyzes the conversion of phosphatidic acid into diacylglycerol. Last, the enzyme diacylglycerol O-acyltransferase synthesizes triacylglycerol from diacylglycerol and a fatty acyl-CoA.

## Reactions among these elements
1. Dihydroxyacetone phosphate + NADH => Glycerol 3-phosphate + NAD; catalysed by Glycerol-3-phosphate dehydrogenase [NAD(+)], cytoplasmic (Gpd1)
2. Docosanoyl-CoA + Glycerol 3-phosphate => Coenzyme A + LysoPA(22:0/0:0); catalysed by Glycerol-3-phosphate acyltransferase (Gpam)
3. LysoPA(22:0/0:0) + Heneicosanoyl-CoA => Coenzyme A + PA(22:0/21:0); catalysed by 1-Acyl-sn-glycerol-3-phosphate acyltransferase
4. PA(22:0/21:0) + Water => DG(22:0/21:0/0:0) + Phosphate; catalysed by Phosphatidate phosphatase
5. DG(22:0/21:0/0:0) + Isotetracosanoyl-CoA => TG(22:0/21:0/i-24:0) + Coenzyme A; catalysed by Diacylglycerol O-acyltransferase

## Proteins
Glycerol-3-phosphate dehydrogenase [NAD(+)], cytoplasmic (Gpd1, P13707); Glycerol-3-phosphate dehydrogenase [NAD(+)], cytoplasmic (Gpd1, Q5DTS5); Glycerol-3-phosphate acyltransferase; 1-acyl-sn-glycerol-3-phosphate acyltransferase

## Genes in the diagram
Gpam, Agpat1, Lpin1, Dgat1

## Metabolites
Coenzyme A; DG(22:0/21:0/0:0); Dihydroxyacetone phosphate; Docosanoyl-CoA; Glycerol 3-phosphate; Heneicosanoyl-CoA; Hydrogen Ion; Isotetracosanoyl-CoA; LysoPA(22:0/0:0); NAD; NADH; PA(22:0/21:0); Phosphate; TG(22:0/21:0/i-24:0); Water

Pathway: De Novo Triacylglycerol Biosynthesis TG(22:0/21:0/i-24:0) (PW143849)